P1_B4 (Mvgnu/glyclact): Aromatic Compound degradation
Organism: an organism or community that the file does not name
9 reactions and 2 genes.
The model file names no subsystems; reactions are grouped by the subsystem or pathway that their identifiers have in BiGG, VMH, KEGG or MetaCyc, so a group may be only a fragment of its pathway.

1. Benzyl alcohol dehydrogenase, EC 1.1.1.1, 1.1.1.21, 1.1.1.90
   Benzyl alcohol + NAD+ ⇌ Benzaldehyde + H+ + NADH  (cytosol)

2. Benzaldehyde dehydrogenase, EC 1.2.1.28, 1.2.1.29
   Benzaldehyde + H2O + NAD+ ⇌ Benzoate + 2 H+ + NADH  (cytosol)
   Genes: PKLBCIOL_00260

3. Benzylsuccinate synthase, EC 4.1.99.11
   Fumarate + Toluene ⇌ Benzylsuccinate  (cytosol)

4. Benzylsuccinate CoA-transferase, EC 2.8.3.15
   Benzylsuccinate + Succinyl-CoA ⇌ Benzylsuccinyl-CoA + Succinate  (cytosol)

5. Benzylsuccinyl-CoA dehydrogenase
   Benzylsuccinyl-CoA + FAD ⇌ FADH2 + E-Phenylitaconyl-CoA  (cytosol)

6. Phenylitaconyl-CoA hydratase, EC 4.2.1.-
   H2O + E-Phenylitaconyl-CoA ⇌ (Hydroxymethylphenyl)succinyl-CoA  (cytosol)

7. 2-[hydroxy(phenyl)methyl]-succinyl-CoA dehydrogenase
   (Hydroxymethylphenyl)succinyl-CoA + NAD+ ⇌ H+ + NADH + O-Succinylbenzoyl-CoA  (cytosol)
   Genes: PKLBCIOL_05476

8. P-cresol methylhydroxylase / 4-hydroxybenzyl alcohol dehydrogenase(membrane bound, enzyme)
   4-Hydroxy-benzyl alcohol [periplasm] + Menaquinone 8 [cytosol] → 4-Hydroxybenzaldehyde [periplasm] + Menaquinol 8 [cytosol]

9. 4-hydroxybenzaldehyde dehydrogenase, EC 1.2.1.28, 1.2.1.64
   4-Hydroxybenzaldehyde + H2O + NAD+ ⇌ 4-Hydroxybenzoate + 2 H+ + NADH  (cytosol)
   Genes: PKLBCIOL_00260